# Arginine biosynthesis - Candidatus Pelagibacter sp. RS39
KEGG pathway pela00220
Organism: Candidatus Pelagibacter sp. RS39 (Prokaryotes > Bacteria > Alphaproteobacteria > Pelagibacter)
Derived from the reference map by orthology, which does not show that the pathway is active here.
Only part of this genome's gene assignments is listed here.
Class: Metabolism > Amino acid metabolism

## Reactions
N-Acetyl-L-citrulline => L-Citrulline. N-Acetyl-L-citrulline + H2O <=> Acetate + L-Citrulline (R09107, EC 3.5.1.16). Catalysed by acetylornithine deacetylase: B5L73_02190.
N-Acetylornithine => L-Ornithine. N-Acetylornithine + H2O <=> Acetate + L-Ornithine (R00669, EC 3.5.1.16). Catalysed by acetylornithine deacetylase: B5L73_02190.
